A KEGG organism pathway
Organism: Erwinia amylovora CFBP1430 (Prokaryotes > Bacteria > Enterobacteria > Erwinia)
Projected from a reference pathway through KEGG orthologs, so not all of it need apply to this organism.

## Reactions
L-Tyrosine <=> 3-(4-Hydroxyphenyl)pyruvate. L-Tyrosine + 2-Oxoglutarate <=> 3-(4-Hydroxyphenyl)pyruvate + L-Glutamate (R00734, EC 2.6.1.1, 2.6.1.57, 2.6.1.9). Catalysed by aspartate aminotransferase: aspC (EAMY_1363); histidinol-phosphate aminotransferase: hisC (EAMY_2222); aromatic-amino-acid transaminase: tyrB (EAMY_3303).
Tyramine => 4-Hydroxyphenylacetaldehyde. Tyramine + H2O + Oxygen <=> 4-Hydroxyphenylacetaldehyde + Ammonia + Hydrogen peroxide (R02382, EC 1.4.3.-). Catalysed by tyramine oxidase subunit A: agaE3 (EAMY_3525); tyramine oxidase subunit B: ocd (EAMY_3527).
Succinate semialdehyde => Succinate. Succinate semialdehyde + NAD+ + H2O <=> Succinate + NADH + H+ (R00713, EC 1.2.1.16). Catalysed by succinate-semialdehyde dehydrogenase / glutarate-semialdehyde dehydrogenase: gabD (EAMY_1404).
Succinate semialdehyde => Succinate. Succinate semialdehyde + NADP+ + H2O <=> Succinate + NADPH + H+ (R00714, EC 1.2.1.16, 1.2.1.79). Catalysed by succinate-semialdehyde dehydrogenase / glutarate-semialdehyde dehydrogenase: gabD.
Dopamine => 3,4-Dihydroxyphenylacetaldehyde. Dopamine + H2O + Oxygen <=> 3,4-Dihydroxyphenylacetaldehyde + Ammonia + Hydrogen peroxide (R04300, EC 1.4.3.-). Catalysed by tyramine oxidase subunit A: agaE3; tyramine oxidase subunit B: ocd.
3,4-Dihydroxyphenylethyleneglycol <=> 3,4-Dihydroxymandelaldehyde. 3,4-Dihydroxyphenylethyleneglycol + NAD+ <=> 3,4-Dihydroxymandelaldehyde + NADH + H+ (R04880, EC 1.1.1.1). Catalysed by S-(hydroxymethyl)glutathione dehydrogenase / alcohol dehydrogenase: adhC1 (EAMY_2294); acetaldehyde dehydrogenase / alcohol dehydrogenase: adhE3 (EAMY_1942); alcohol dehydrogenase, propanol-preferring: adhP (EAMY_1054).

## Compounds on the reference map, across all species
Pyruvate; Succinate; L-Tyrosine; Fumarate; Phenol; Acetoacetate; Succinate semialdehyde; 3,4-Dihydroxy-L-phenylalanine; Tyramine; Hydroquinone; Homogentisate; L-Noradrenaline; 2,5-Dihydroxybenzoate; 4-Hydroxyphenylacetate; L-Adrenaline; 4-Coumarate; Dopaquinone; 4-Maleylacetoacetate; 3,5-Diiodo-L-tyrosine; 4-Fumarylacetoacetate; 3,4-Dihydroxyphenylacetate; 3-(4-Hydroxyphenyl)pyruvate; Maleic acid; L-Dopachrome; Thyroxine; Rosmarinate; Maleylpyruvate; N-Methyltyramine; Triiodothyronine; 3-Fumarylpyruvate; 3-Iodo-L-tyrosine; 2-Oxohept-3-enedioate; 4-Chlorophenylacetate; Dopamine; 4-Hydroxyphenylacetaldehyde; (R)-3-(4-Hydroxyphenyl)lactate; 3,4-Dihydroxyphenylacetaldehyde; 3-(3,4-Dihydroxyphenyl)pyruvate; 5-Carboxy-2-oxohept-3-enedioate; 5,6-Dihydroxyindole-2-carboxylate; 5-Carboxymethyl-2-hydroxymuconate; 3-Amino-3-(4-hydroxyphenyl)propanoate; 2-Hydroxy-5-carboxymethylmuconate semialdehyde; 4-(L-Alanin-3-yl)-2-hydroxy-cis,cis-muconate 6-semialdehyde; 5-(L-Alanin-3-yl)-2-hydroxy-cis,cis-muconate 6-semialdehyde; 4-Hydroxyphenylacetyl-CoA; 2-Hydroxy-3-(4-hydroxyphenyl)propenoate; 3,4-Dihydroxyphenylethyleneglycol; 3,4-Dihydroxymandelaldehyde; 5,6-Dihydroxyindole; Indole-5,6-quinone; 3,4-Dihydroxymandelate; 3-Methoxy-4-hydroxyphenylacetaldehyde; Homovanillate; 3-Methoxy-4-hydroxyphenylglycolaldehyde; 3-Methoxy-4-hydroxymandelate; Gentisate aldehyde; 3-Methoxytyramine; L-Metanephrine; L-Normetanephrine; 3-Hydroxyphenylacetate; 3-Methoxy-4-hydroxyphenylethyleneglycol; 4-Hydroxyphenylacetylglutamic acid; p-Hydroxyphenylacetylglycine; 2-Hydroxyhepta-2,4-dienedioate; 2-Carboxy-2,3-dihydro-5,6-dihydroxyindole; 4-Hydroxyphenylethanol; Salidroside; Stizolobate; Stizolobinate; Hordenine; 2,4-Dihydroxyhept-2-enedioate; 3,4-Dihydroxyphenylpropanoate; Cysteinyldopa; Phaeomelanin; Eumelanin; 5,6-Indolequinone-2-carboxylic acid; (R)-3-(3,4-Dihydroxyphenyl)lactate; Atromentin

The pathway described above: Tyrosine metabolism - Erwinia amylovora CFBP1430
KEGG pathway eam00350
Class: Metabolism > Amino acid metabolism

## Related pathways
Citrate cycle (TCA cycle); Phenylalanine metabolism; Phenylalanine, tyrosine and tryptophan biosynthesis; Pyruvate metabolism; Butanoate metabolism
